Lipid Metabolism in an organism or community that the file does not name
Subsystem of GCF_027687515.1 (pascalaldo/bigg_models_data), a genome-scale metabolic model of an organism or community that the file does not name. It holds 3 reactions and 3 genes.
The model file names no subsystems; reactions are grouped by the subsystem or pathway that their identifiers have in BiGG, VMH, KEGG or MetaCyc, so a group may be only a fragment of its pathway.

reaction | equation | compartment | EC | gene rule | PMID
GLYCK_1: Glycerate kinase | ATP + (R)-Glycerate => 3-Phospho-D-glycerate + ADP + H+ | cytosol | - | CLOINNGCF_027687515_15475 | -
GLYK1: Glycerol kinase (reversible) | ATP + Glycerol => ADP + Glycerol 3-phosphate + H+ | cytosol | - | CLOINNGCF_027687515_10645 | -
NADDPp_1: NAD diphosphatase, peroxisomal | H2O + Nicotinamide adenine dinucleotide <=> AMP + NMN + 2 H+ | cytosol | - | CLOINNGCF_027687515_00885 | -

Genes: CLOINNGCF_027687515_15475, CLOINNGCF_027687515_10645, CLOINNGCF_027687515_00885